EMBL GEMs Pseudobutyrivibrio ruminis HUN009: Pyruvate metabolism
Organism: Pseudobutyrivibrio ruminis HUN009
5 reactions and 7 genes.
The model file names no subsystems; reactions are grouped by the subsystem or pathway that their identifiers have in BiGG, VMH, KEGG or MetaCyc, so a group may be only a fragment of its pathway.

1. Acetate kinase, EC 2.7.2.15
   Acetate + ATP <-> Acetyl phosphate + ADP  (cytosol)
   Genes: WP_033154020.1

2. Phosphotransacetylase, EC 2.3.1.8
   Acetyl-CoA + Phosphate <-> Acetyl phosphate + CoA  (cytosol)
   Genes: WP_033151500.1 or WP_033152748.1

3. D-Lactaldehyde NAD+ oxidoreductase (glutathione-formylating)
   Reduced glutathione + D-Lactaldehyde + NAD+ <-> H+ + (R)-S-Lactoylglutathione + NADH  (cytosol)

4. Oxaloacetate decarboxylase, EC 4.1.1.3
   H+ + Oxaloacetate -> CO2 + Pyruvate  (cytosol)
   Genes: WP_033154165.1 or (WP_033154165.1 and WP_033154166.1)

5. Pyruvate formate lyase, EC 2.3.1.54
   CoA + Pyruvate -> Acetyl-CoA + Formate  (cytosol)
   Genes: WP_033153430.1 or (WP_033153430.1 and WP_099047363.1)

Genes: WP_033154020.1, WP_033154165.1, WP_033154166.1, WP_033153430.1, WP_099047363.1, WP_033151500.1, WP_033152748.1